B Ketoadipate pathway in an organism or community that the file does not name
Subsystem of iJN739 (federatedcloud/DouglasMetabolicModels), a genome-scale metabolic model of an organism or community that the file does not name. It holds 31 reactions and 31 genes.

1. 3 oxoadipate MFS transporter
   H [periplasm] + 3_Oxoadipate [periplasm] ⇌ H [cytoplasm] + 3_Oxoadipate [cytoplasm]
   Genes: Pput_4345
   Evidence: PMID 18793442

2. 3 oxoadipate CoA transferase, EC 2.8.3.6
   3_Oxoadipate + Succinyl_CoA → 3 Oxoadipyl CoA + Succinate  (cytoplasm)
   Genes: Pput_1871 and Pput_1870
   Evidence: PMID 18793442

3. 3 oxoadipyl CoA thiolase, EC 2.3.1.16, 2.3.1.174
   Coenzyme_A + 3 Oxoadipyl CoA → Succinyl_CoA + Acetyl_CoA  (cytoplasm)
   Genes: Pput_2479 or Pput_2479
   Evidence: PMID 18793442

4. Protocatechuate outher membrane transport
   3 4 Dihydroxybenzoate [extracellular] ⇌ 3 4 Dihydroxybenzoate [periplasm]
   Genes: Pput_4341
   Evidence: PMID 18793442

5. 3 4 dihidroxy benzoate reversible trasporter via proton symport
   H [periplasm] + 3 4 Dihydroxybenzoate [periplasm] ⇌ H [cytoplasm] + 3 4 Dihydroxybenzoate [cytoplasm]
   Genes: Pput_4347
   Evidence: PMID 18793442

6. protocatechuate 3 4 dioxygenase, EC 1.13.11.3
   O2 + 3 4 Dihydroxybenzoate → 2 H + cis cis Butadiene 1 2 4 tricarboxylate  (cytoplasm)
   Genes: Pput_4517 and Pput_4518
   Evidence: PMID 18793442

7. 3 carboxy cis cis muconate cycloisomerase, EC 5.5.1.2
   H + cis cis Butadiene 1 2 4 tricarboxylate → 4_Carboxymuconolactone  (cytoplasm)
   Genes: Pput_4344
   Evidence: PMID 18793442

8. 4 carboxymuconolactone decarboxylase, EC 4.1.1.44
   H + 4_Carboxymuconolactone → CO2 + 5 Oxo 4 5 dihydrofuran 2 acetate  (cytoplasm)
   Genes: Pput_4342
   Evidence: PMID 18793442

9. mucolactone isomerase, EC 5.3.3.4
   mucolactone ⇌ 5 Oxo 4 5 dihydrofuran 2 acetate  (cytoplasm)
   Genes: Pput_2054
   Evidence: PMID 18793442

10. 3 oxoadipate enol lactone hydrolase, EC 3.1.1.24
   H2O + 5 Oxo 4 5 dihydrofuran 2 acetate → H + 3_Oxoadipate  (cytoplasm)
   Genes: Pput_4343
   Evidence: PMID 18793442

11. feruloyl coenzyme A synthetase AMP forming, EC 6.2.1.12
   ATP + Coenzyme_A + trans 4 Hydroxycinnamate → 4 Coumaroyl CoA + AMP + Diphosphate  (cytoplasm)
   Genes: Pput_2402
   Evidence: PMID 18793442

12. Enoyl CoA hydratasealdolase
   H2O + 4 Coumaroyl CoA → Acetyl_CoA + 4_Hydroxybenzaldehyde  (cytoplasm)
   Genes: Pput_2400
   Evidence: PMID 18793442

13. vanillinNAD oxidoreductase 4hbald, EC 1.2.1.28, 1.2.1.64
   H2O + NAD+ + 4_Hydroxybenzaldehyde → 2 H + 4_Hydroxybenzoate + Nicotinamide adenine dinucleotide reduced  (cytoplasm)
   Genes: Pput_2401
   Evidence: PMID 18793442

14. 4 hydroxybenzoate NADPHoxygen oxidoreductase 3 hydroxylating, EC 1.14.13.2, 1.14.13.33
   H + Nicotinamide adenine dinucleotide phosphate reduced + O2 + 4_Hydroxybenzoate → NADP+ + H2O + 3 4 Dihydroxybenzoate  (cytoplasm)
   Genes: Pput_2237
   Evidence: PMID 18793442

15. 4 hydroxy benzoate reversible transport via proton symport periplasm
   H [periplasm] + 4_Hydroxybenzoate [periplasm] ⇌ H [cytoplasm] + 4_Hydroxybenzoate [cytoplasm]
   Genes: Pput_4347
   Evidence: PMID 18793442

16. Benzoate transport via diffusion extracellular to periplasm
   Benzoate [extracellular] ⇌ Benzoate [periplasm]
   Genes: Pput_2547
   Evidence: PMID 18793442

17. Benzoate proton symport periplasm
   H [periplasm] + Benzoate [periplasm] ⇌ H [cytoplasm] + Benzoate [cytoplasm]
   Genes: Pput_2550 or Pput_1218
   Evidence: PMID 18793442

18. benzoate 1 2 dioxygenase, EC 1.14.12.10
   H + O2 + Nicotinamide adenine dinucleotide reduced + Benzoate → NAD+ + cis 1 2 Dihydroxycyclohexa 3 5 diene 1 carboxylate  (cytoplasm)
   Genes: Pput_2554 and Pput_2553 and Pput_2552
   Evidence: PMID 18793442

19. 1 2 dihydrodihydroxybenzoate dehydrogenase, EC 1.3.1.25
   NAD+ + cis 1 2 Dihydroxycyclohexa 3 5 diene 1 carboxylate → CO2 + Nicotinamide adenine dinucleotide reduced + Catechol  (cytoplasm)
   Genes: Pput_2551
   Evidence: PMID 18793442

20. catechol 1 2 dioxygenase, EC 1.13.11.1
   O2 + Catechol → 2 H + cis cis Muconate  (cytoplasm)
   Genes: Pput_2549 or Pput_2055
   Evidence: PMID 18793442

21. muconate cycloisomerase, EC 5.5.1.1
   H + cis cis Muconate ⇌ mucolactone  (cytoplasm)
   Genes: Pput_2053
   Evidence: PMID 18793442

22. feruloyl coenzyme A synthetase AMP forming, EC 6.2.1.12
   ATP + Coenzyme_A + 3 4 Dihydroxy trans cinnamate → AMP + Diphosphate + Caffeoyl_CoA  (cytoplasm)
   Genes: Pput_2402
   Evidence: PMID 18793442

23. Enoyl CoA hydratasealdolase
   H2O + Caffeoyl_CoA → Acetyl_CoA + 3 4 dihydroxybenzaldehyde  (cytoplasm)
   Genes: Pput_2400
   Evidence: PMID 18793442

24. Vanillin NAD oxidoreductase 34dhbald
   H2O + NAD+ + 3 4 dihydroxybenzaldehyde → 2 H + 3 4 Dihydroxybenzoate + Nicotinamide adenine dinucleotide reduced  (cytoplasm)
   Genes: Pput_2401
   Evidence: PMID 18793442

25. coniferyl aldehyde dehydrogenase, EC 1.2.1.68
   H2O + NAD+ + Coniferyl_aldehyde → 2 H + Nicotinamide adenine dinucleotide reduced + Ferulate  (cytoplasm)
   Genes: Pput_4994
   Evidence: PMID 18793442

26. feruloyl coenzyme A synthetase AMP forming, EC 6.2.1.12, 6.2.1.34
   ATP + Coenzyme_A + Ferulate → AMP + Diphosphate + Feruloyl_CoA  (cytoplasm)
   Genes: Pput_2402
   Evidence: PMID 18793442

27. enoyl coa hydratasealdolase, EC 4.1.2.41
   H2O + Feruloyl_CoA → Acetyl_CoA + Vanillin  (cytoplasm)
   Genes: Pput_2400
   Evidence: PMID 18793442

28. VanillinNAD oxidoreductase, EC 1.2.1.67
   H2O + NAD+ + Vanillin → 2 H + Nicotinamide adenine dinucleotide reduced + Vanillate  (cytoplasm)
   Genes: Pput_2401
   Evidence: PMID 18793442

29. vanillateoxygen oxidoreductase demethylating, EC 1.14.13.82
   H + O2 + Nicotinamide adenine dinucleotide reduced + Vanillate → H2O + 3 4 Dihydroxybenzoate + NAD+ + Formaldehyde  (cytoplasm)
   Genes: Pput_2027 and Pput_2026
   Evidence: PMID 18793442

30. dehydroshikimate dehydratase, EC 4.2.1.118
   3_Dehydroshikimate → H2O + 3 4 Dihydroxybenzoate  (cytoplasm)
   Genes: Pput_3161
   Evidence: PMID 18793442

31. quinate dehydrogenase pyrroloquinoline quinone, EC 1.1.5.8, 1.1.99.25
   Pyrroloquinoline_quinone + Quinate → Reduced pyrroloquinoline quinone + 3_Dehydroquinate  (cytoplasm)
   Genes: Pput_2205
   Evidence: PMID 18793442

Genes: Pput_1871, Pput_1870, Pput_2479, Pput_4345, Pput_4347, Pput_4341, Pput_2402, Pput_4342, Pput_2237, Pput_2554, Pput_2553, Pput_2552, Pput_2551, Pput_2550, Pput_1218, Pput_2547, Pput_2400, Pput_2549, Pput_2055, Pput_4994, Pput_3161, Pput_2053, Pput_4344, Pput_2054, Pput_4343, Pput_4517, Pput_4518, Pput_2205, Pput_2401, Pput_2027, Pput_2026